Pathway: Metabolic pathways - Vicugna pacos (alpaca) (part 13 of 14)
KEGG pathway vpc01100
Organism: Vicugna pacos (alpaca) (Eukaryotes > Animals > Mammals > Artiodactyla)
Derived from the reference map by orthology, which does not show that the pathway is active here.

[Further reactions]
- Glutaminyl-tRNA <=> L-Glutamine. ATP + L-Glutamine + tRNA(Gln) <=> AMP + Diphosphate + Glutaminyl-tRNA (R03652, EC 6.1.1.18). Catalysed by glutaminyl-tRNA synthetase: QARS1 (102531555).
- 5,6-Dihydroxyindole-2-carboxylate <=> 5,6-Indolequinone-2-carboxylic acid. 2 5,6-Dihydroxyindole-2-carboxylate + Oxygen <=> 2 5,6-Indolequinone-2-carboxylic acid + 2 H2O (R08965, EC 1.14.18.-). Catalysed by tyrosinase-related protein 1: TYRP1 (102527149).
- 5,6-Dihydroxyindole <=> Indole-5,6-quinone. 2 5,6-Dihydroxyindole + Oxygen <=> 2 Indole-5,6-quinone + 2 H2O (R04884, EC 1.14.18.1). Catalysed by tyrosinase: TYR.
- 2-Dehydro-3-deoxy-L-fuconate <=> L-Fuconate. L-Fuconate <=> 2-Dehydro-3-deoxy-L-fuconate + H2O (R03688, EC 4.2.1.68). Catalysed by L-fuconate dehydratase: ENOSF1 (102540321).
- Aminoacetone <=> Methylglyoxal. Aminoacetone + H2O + Oxygen <=> Methylglyoxal + Ammonia + Hydrogen peroxide (R02529, EC 1.4.3.21, 1.4.3.4). Catalysed by monoamine oxidase: MAOA, MAOB; primary-amine oxidase: AOC2.
- Linoleoyl-CoA <=> gamma-Linolenoyl-CoA. Linoleoyl-CoA + 2 Ferrocytochrome b5 + Oxygen + 2 H+ <=> gamma-Linolenoyl-CoA + 2 Ferricytochrome b5 + 2 H2O (R03814, EC 1.14.19.3). Catalysed by acyl-CoA 6-desaturase (Delta-6 desaturase): 102535510, FADS2 (102543923).
- Phylloquinone <=> Phylloquinol. Phylloquinone + NADH + H+ <=> Phylloquinol + NAD+ (R03816, EC 1.6.5.2). Catalysed by NAD(P)H dehydrogenase (quinone): NQO1.
- Tryparedoxin <=> Tryparedoxin disulfide. 2'-Deoxyribonucleoside diphosphate + Tryparedoxin disulfide + H2O <=> Ribonucleoside diphosphate + Tryparedoxin (R08363, EC 1.17.4.1). Catalysed by ribonucleoside-diphosphate reductase subunit M1: RRM1; ribonucleoside-diphosphate reductase subunit M2: RRM2B, RRM2.
- Protein lysine <=> Protein N6-methyl-L-lysine. Protein lysine + S-Adenosyl-L-methionine <=> Protein N6-methyl-L-lysine + S-Adenosyl-L-homocysteine (R03875, EC 2.1.1.354, 2.1.1.355, 2.1.1.356, 2.1.1.357, 2.1.1.359, 2.1.1.360, 2.1.1.361, 2.1.1.364, 2.1.1.367, 2.1.1.370, 2.1.1.371, 2.1.1.60). Catalysed by [histone H3]-lysine9 N-methyltransferase (ecotropic virus integration site 1 protein): MECOM (102545172); [histone H3]-lysine4 N-trimethyltransferase ASH1L: ASH1L (102541092); [histone H3]-lysine4 N-trimethyltransferase MLL1: KMT2A (102533506); [histone H3]-lysine4 N-trimethyltransferase MLL2: KMT2D (102536075); [histone H3]-lysine4 N-trimethyltransferase MLL3: KMT2C (102534434); [histone H3]-lysine4 N-trimethyltransferase MLL5: KMT2E (102536134); [histone H3]-lysine9 N-trimethyltransferase SUV39H: SUV39H1 (102525580), SUV39H2 (102545741); [histone H3]-lysine9 N-trimethyltransferase EHMT: EHMT2 (102527884), EHMT1 (102539319); [histone H3]-lysine4 N-trimethyltransferase SETD1: SETD1A (102525013), SETD1B (102533681); [histone H3]-lysine36 N-trimethyltransferase: SETD2 (102531919); [histone H3]-lysine36 N-dimethyltransferase NSD2: NSD2 (102541837); [histone H3]-lysine4 N-dimethyltransferase / [histone H3]-lysine27 N-dimethyltransferase: NSD3 (102531762); [histone H3]-lysine4/36 N-trimethyltransferase SMYD: SMYD1 (102526428), SMYD2 (102539450), SMYD3 (102543678); [histone H3]-lysine79 N-trimethyltransferase: 102542063; [histone H4]-lysine20 N-methyltransferase SETD8: KMT5A (102527939); [histone H3]-lysine27 N-trimethyltransferase EZH2: EZH2 (102524655); [histone H3]-lysine4 N-methyltransferase: SETD7 (102524998); [histone H3]-lysine36 N-dimethyltransferase SETMAR: 116283939; [histone H3]-lysine4 N-trimethyltransferase MLL4: KMT2B (102538562); [histone H3]-lysine36 N-dimethyltransferase NSD1: NSD1 (102532487); [histone H3]-lysine27 N-trimethyltransferase EZH1: EZH1 (102537185); [histone H3]-lysine9 N-trimethyltransferase SETDB2: SETDB2 (102528192); calmodulin-lysine N-methyltransferase: CAMKMT (102535433); [histone H4]-lysine20 N-methyltransferase PRDM6: PRDM6 (116278202); [histone H3]-lysine4 N-trimethyltransferase PRDM7/9: PRDM7 (102528713); [histone H3]-lysine9 N-methyltransferase: PRDM16 (102546104).
- Protein N6-methyl-L-lysine <=> Protein N6,N6-dimethyl-L-lysine. S-Adenosyl-L-methionine + Protein N6-methyl-L-lysine <=> S-Adenosyl-L-homocysteine + Protein N6,N6-dimethyl-L-lysine (R04866, EC 2.1.1.354, 2.1.1.355, 2.1.1.356, 2.1.1.357, 2.1.1.359, 2.1.1.360, 2.1.1.362, 2.1.1.370, 2.1.1.371, 2.1.1.60). Catalysed by [histone H3]-lysine4 N-trimethyltransferase ASH1L: ASH1L; [histone H3]-lysine4 N-trimethyltransferase MLL1: KMT2A; [histone H3]-lysine4 N-trimethyltransferase MLL2: KMT2D; [histone H3]-lysine4 N-trimethyltransferase MLL3: KMT2C; [histone H3]-lysine4 N-trimethyltransferase MLL5: KMT2E; [histone H3]-lysine9 N-trimethyltransferase SUV39H: SUV39H1, SUV39H2; [histone H3]-lysine9 N-trimethyltransferase EHMT: EHMT2, EHMT1; [histone H3]-lysine4 N-trimethyltransferase SETD1: SETD1A, SETD1B; [histone H3]-lysine36 N-trimethyltransferase: SETD2; [histone H3]-lysine36 N-dimethyltransferase NSD2: NSD2; [histone H3]-lysine4 N-dimethyltransferase / [histone H3]-lysine27 N-dimethyltransferase: NSD3; [histone H3]-lysine4/36 N-trimethyltransferase SMYD: SMYD1, SMYD2, SMYD3; [histone H3]-lysine79 N-trimethyltransferase: 102542063; [histone H4]-N-methyl-L-lysine20 N-methyltransferase: KMT5B (102526722), KMT5C (102544997); [histone H3]-lysine27 N-trimethyltransferase EZH2: EZH2; [histone H3]-lysine36 N-dimethyltransferase SETMAR: 116283939; [histone H3]-lysine4 N-trimethyltransferase MLL4: KMT2B; [histone H3]-lysine36 N-dimethyltransferase NSD1: NSD1; [histone H3]-lysine27 N-trimethyltransferase EZH1: EZH1; [histone H3]-lysine9 N-trimethyltransferase SETDB2: SETDB2; calmodulin-lysine N-methyltransferase: CAMKMT; [histone H3]-lysine4 N-trimethyltransferase PRDM7/9: PRDM7.
- Protein N6,N6-dimethyl-L-lysine <=> Protein N6,N6,N6-trimethyl-L-lysine. S-Adenosyl-L-methionine + Protein N6,N6-dimethyl-L-lysine <=> S-Adenosyl-L-homocysteine + Protein N6,N6,N6-trimethyl-L-lysine (R04867, EC 2.1.1.354, 2.1.1.355, 2.1.1.356, 2.1.1.359, 2.1.1.360, 2.1.1.366, 2.1.1.60). Catalysed by [histone H3]-lysine4 N-trimethyltransferase ASH1L: ASH1L; [histone H3]-lysine4 N-trimethyltransferase MLL1: KMT2A; [histone H3]-lysine4 N-trimethyltransferase MLL2: KMT2D; [histone H3]-lysine4 N-trimethyltransferase MLL3: KMT2C; [histone H3]-lysine4 N-trimethyltransferase MLL5: KMT2E; [histone H3]-lysine9 N-trimethyltransferase SUV39H: SUV39H1, SUV39H2; [histone H3]-lysine9 N-trimethyltransferase EHMT: EHMT2, EHMT1; [histone H3]-N6,N6-dimethyl-lysine9 N-methyltransferase: SETDB1 (102545931); [histone H3]-lysine4 N-trimethyltransferase SETD1: SETD1A, SETD1B; [histone H3]-lysine36 N-trimethyltransferase: SETD2; [histone H3]-lysine36 N-dimethyltransferase NSD2: NSD2; [histone H3]-lysine4 N-dimethyltransferase / [histone H3]-lysine27 N-dimethyltransferase: NSD3; [histone H3]-lysine4/36 N-trimethyltransferase SMYD: SMYD1, SMYD2, SMYD3; [histone H3]-lysine79 N-trimethyltransferase: 102542063; [histone H3]-lysine27 N-trimethyltransferase EZH2: EZH2; [histone H3]-lysine4 N-trimethyltransferase MLL4: KMT2B; [histone H3]-lysine36 N-dimethyltransferase NSD1: NSD1; [histone H3]-lysine27 N-trimethyltransferase EZH1: EZH1; [histone H3]-lysine9 N-trimethyltransferase SETDB2: SETDB2; calmodulin-lysine N-methyltransferase: CAMKMT; [histone H3]-lysine4 N-trimethyltransferase PRDM7/9: PRDM7.
- Glutaminyl-tRNA <=> L-Glutamyl-tRNA(Gln). Glutaminyl-tRNA + L-Glutamate + Orthophosphate + ADP <=> L-Glutamyl-tRNA(Gln) + L-Glutamine + ATP + H2O (R03905, EC 6.3.5.7). Catalysed by aspartyl-tRNA(Asn)/glutamyl-tRNA(Gln) amidotransferase subunit A: QRSL1 (102527841); aspartyl-tRNA(Asn)/glutamyl-tRNA(Gln) amidotransferase subunit B: GATB (102529443); aspartyl-tRNA(Asn)/glutamyl-tRNA(Gln) amidotransferase subunit C: GATC (102529572).
- Chondroitin <=> Dermatan (R04104, EC 5.1.3.19). Catalysed by chondroitin-glucuronate 5-epimerase: DSEL (102536212), DSE (102541817).
- 3-Hydroxyisovaleryl-CoA <=> 3-Methylcrotonyl-CoA. 3-Hydroxyisovaleryl-CoA <=> 3-Methylcrotonyl-CoA + H2O (R04137, EC 4.2.1.17). Catalysed by enoyl-CoA hydratase: ECHS1; enoyl-CoA hydratase / 3-hydroxyacyl-CoA dehydrogenase / 3,2-trans-enoyl-CoA isomerase: EHHADH; enoyl-CoA hydratase / long-chain 3-hydroxyacyl-CoA dehydrogenase: HADHA.
- 2-Acyl-1-alkyl-sn-glycero-3-phosphate <=> 1-Alkyl-2-acylglycerol. 2-Acyl-1-alkyl-sn-glycero-3-phosphate + H2O <=> 1-Alkyl-2-acylglycerol + Orthophosphate (R04162, EC 3.1.3.4). Catalysed by phospholipid phosphatase: PLPP2, PLPP1, PLPP3.
- Globoside <=> alpha-D-Galactosyl-(1->4)-beta-D-galactosyl-(1->4)-beta-D-glucosyl-(1<->1)-ceramide. alpha-D-Galactosyl-(1->4)-beta-D-galactosyl-(1->4)-beta-D-glucosyl-(1<->1)-ceramide + N-Acetyl-D-galactosamine <=> Globoside + H2O (R04184, EC 3.2.1.52). Catalysed by hexosaminidase: HEXA, HEXB.
- alpha-D-Galactosyl-(1->4)-beta-D-galactosyl-(1->4)-beta-D-glucosyl-(1<->1)-ceramide <=> Lactosylceramide. alpha-D-Galactosyl-(1->4)-beta-D-galactosyl-(1->4)-beta-D-glucosyl-(1<->1)-ceramide + H2O <=> D-Galactose + Lactosylceramide (R03618, EC 3.2.1.22). Catalysed by alpha-galactosidase: GLA.
- (2S,3S)-3-Hydroxy-2-methylbutanoyl-CoA <=> 2-Methylacetoacetyl-CoA. (2S,3S)-3-Hydroxy-2-methylbutanoyl-CoA + NAD+ <=> 2-Methylacetoacetyl-CoA + NADH + H+ (R04203, EC 1.1.1.178, 1.1.1.35). Catalysed by 3-hydroxyacyl-CoA dehydrogenase: HADH; enoyl-CoA hydratase / 3-hydroxyacyl-CoA dehydrogenase / 3,2-trans-enoyl-CoA isomerase: EHHADH; 3-hydroxyacyl-CoA dehydrogenase / 3-hydroxy-2-methylbutyryl-CoA dehydrogenase: HSD17B10 (102531602).
- (2S,3S)-3-Hydroxy-2-methylbutanoyl-CoA <=> 2-Methylbut-2-enoyl-CoA. (2S,3S)-3-Hydroxy-2-methylbutanoyl-CoA <=> 2-Methylbut-2-enoyl-CoA + H2O (R04204, EC 4.2.1.17). Catalysed by enoyl-CoA hydratase: ECHS1; enoyl-CoA hydratase / 3-hydroxyacyl-CoA dehydrogenase / 3,2-trans-enoyl-CoA isomerase: EHHADH; enoyl-CoA hydratase / long-chain 3-hydroxyacyl-CoA dehydrogenase: HADHA.
- 2-Methylbut-2-enoyl-CoA <=> (S)-2-Methylbutanoyl-CoA. (S)-2-Methylbutanoyl-CoA + Acceptor <=> 2-Methylbut-2-enoyl-CoA + Reduced acceptor (R03172, EC 1.3.8.1, 1.3.8.5, 1.3.8.7). Catalysed by butyryl-CoA dehydrogenase: ACADS; acyl-CoA dehydrogenase: ACADM; short-chain 2-methylacyl-CoA dehydrogenase: ACADSB.
- 2-Aminoethylphosphonate <=> CMP-2-aminoethylphosphonate. CTP + 2-Aminoethylphosphonate <=> Diphosphate + CMP-2-aminoethylphosphonate (R04247, EC 2.7.7.14). Catalysed by ethanolamine-phosphate cytidylyltransferase: PCYT2.
- CMP-2-aminoethylphosphonate <=> Diacylglyceryl-2-aminoethylphosphonate. CMP-2-aminoethylphosphonate + 1,2-Diacyl-sn-glycerol <=> CMP + Diacylglyceryl-2-aminoethylphosphonate (R04920, EC 2.7.8.1). Catalysed by ethanolaminephosphotransferase: SELENOI; choline/ethanolamine phosphotransferase: CEPT1.
- trans-3-Hydroxy-L-proline <=> 1-Pyrroline-2-carboxylate. trans-3-Hydroxy-L-proline <=> 1-Pyrroline-2-carboxylate + H2O (R04374, EC 4.2.1.77). Catalysed by trans-L-3-hydroxyproline dehydratase: L3HYPDH (102545772).
- 1-(1-Alkenyl)-sn-glycero-3-phosphoethanolamine <=> O-1-Alk-1-enyl-2-acyl-sn-glycero-3-phosphoethanolamine. Acyl-CoA + 1-(1-Alkenyl)-sn-glycero-3-phosphoethanolamine <=> CoA + O-1-Alk-1-enyl-2-acyl-sn-glycero-3-phosphoethanolamine (R04413, EC 2.3.1.121). Catalysed by lysophospholipid acyltransferase: LPCAT4.
- O-1-Alk-1-enyl-2-acyl-sn-glycero-3-phosphoethanolamine <=> 1-Alkyl-2-acylglycerophosphoethanolamine. 1-Alkyl-2-acylglycerophosphoethanolamine + 2 Ferrocytochrome b5 + Oxygen + 2 H+ <=> O-1-Alk-1-enyl-2-acyl-sn-glycero-3-phosphoethanolamine + 2 Ferricytochrome b5 + 2 H2O (R04571, EC 1.14.19.77). Catalysed by plasmanylethanolamine desaturase: PEDS1 (102534999).
- O-1-Alk-1-enyl-2-acyl-sn-glycero-3-phosphoethanolamine <=> 1-Alkenyl-2-acylglycerol. O-1-Alk-1-enyl-2-acyl-sn-glycero-3-phosphoethanolamine + CMP <=> 1-Alkenyl-2-acylglycerol + CDP-ethanolamine (R07384, EC 2.7.8.1). Catalysed by ethanolaminephosphotransferase: SELENOI; choline/ethanolamine phosphotransferase: CEPT1.
- O-1-Alk-1-enyl-2-acyl-sn-glycero-3-phosphoethanolamine <=> 2-Acyl-1-(1-alkenyl)-sn-glycero-3-phosphate. O-1-Alk-1-enyl-2-acyl-sn-glycero-3-phosphoethanolamine + H2O <=> 2-Acyl-1-(1-alkenyl)-sn-glycero-3-phosphate + Ethanolamine (R07385, EC 3.1.4.4). Catalysed by phospholipase D1/2: PLD2, PLD1; phospholipase D3/4: PLD4, PLD3.
- Phosphatidylinositol-3,4,5-trisphosphate <=> 1-Phosphatidyl-D-myo-inositol 4,5-bisphosphate. Phosphatidylinositol-3,4,5-trisphosphate + H2O <=> 1-Phosphatidyl-D-myo-inositol 4,5-bisphosphate + Orthophosphate (R04513, EC 3.1.3.67). Catalysed by phosphatidylinositol-3,4,5-trisphosphate 3-phosphatase and dual-specificity protein phosphatase PTEN: PTEN.
- Phosphatidylinositol-3,4,5-trisphosphate <=> 1-Phosphatidyl-D-myo-inositol 4,5-bisphosphate. ATP + 1-Phosphatidyl-D-myo-inositol 4,5-bisphosphate <=> ADP + Phosphatidylinositol-3,4,5-trisphosphate (R04545, EC 2.7.1.153). Catalysed by phosphatidylinositol-4,5-bisphosphate 3-kinase catalytic subunit alpha/beta/delta: PIK3CD (102524821), PIK3CB (102540289), PIK3CA (102543068); phosphatidylinositol-4,5-bisphosphate 3-kinase catalytic subunit gamma: PIK3CG (102538381).
- D-Galactosyl-N-acetyl-D-galactosaminyl-(N-acetylneuraminyl)-D-galactosyl-D-glucosylceramide <=> N-Acetyl-D-galactosaminyl-(N-acetylneuraminyl)-D-galactosyl-D-glucosylceramide. D-Galactosyl-N-acetyl-D-galactosaminyl-(N-acetylneuraminyl)-D-galactosyl-D-glucosylceramide + H2O <=> N-Acetyl-D-galactosaminyl-(N-acetylneuraminyl)-D-galactosyl-D-glucosylceramide + D-Galactose (R04633, EC 3.2.1.23). Catalysed by beta-galactosidase: GLB1.
- N-Acetyl-D-galactosaminyl-(N-acetylneuraminyl)-D-galactosyl-D-glucosylceramide <=> GM3. N-Acetyl-D-galactosaminyl-(N-acetylneuraminyl)-D-galactosyl-D-glucosylceramide + H2O <=> GM3 + N-Acetyl-D-galactosamine (R04586, EC 3.2.1.52). Catalysed by hexosaminidase: HEXA, HEXB.
- GM3 <=> Lactosylceramide. Lactosylceramide + N-Acetylneuraminate <=> GM3 + H2O (R03491, EC 3.2.1.18). Catalysed by sialidase-1: NEU1; sialidase-2/3/4: NEU3, NEU4, NEU2.
- 17alpha,21-Dihydroxy-5beta-pregnane-3,11,20-trione <=> Cortisone. 17alpha,21-Dihydroxy-5beta-pregnane-3,11,20-trione + NADP+ <=> Cortisone + NADPH + H+ (R02893, EC 1.3.1.3). Catalysed by 3-oxo-5-beta-steroid 4-dehydrogenase: AKR1D1.
- Dihydrocortisol <=> Cortisol. Dihydrocortisol + NADP+ <=> Cortisol + NADPH + H+ (R02841, EC 1.3.1.3). Catalysed by 3-oxo-5-beta-steroid 4-dehydrogenase: AKR1D1.
- 21-Deoxycortisol <=> 11beta-Hydroxyprogesterone. 21-Deoxycortisol + [Oxidized NADPH---hemoprotein reductase] + H2O <=> 11beta-Hydroxyprogesterone + [Reduced NADPH---hemoprotein reductase] + Oxygen (R04852, EC 1.14.14.19). Catalysed by steroid 17alpha-monooxygenase / 17alpha-hydroxyprogesterone deacetylase: CYP17A1.
- 5-Hydroxyindoleacetaldehyde <=> 5-Hydroxyindoleacetate. 5-Hydroxyindoleacetaldehyde + NAD+ + H2O <=> 5-Hydroxyindoleacetate + H+ + NADH (R04903, EC 1.2.1.3). Catalysed by aldehyde dehydrogenase (NAD+): ALDH2, ALDH3A2, ALDH1B1; aldehyde dehydrogenase family 9 member A1: ALDH9A1; aldehyde dehydrogenase family 7 member A1: ALDH7A1.
- 5-Hydroxyindoleacetaldehyde <=> 5-Hydroxyindoleacetate. 5-Hydroxyindoleacetaldehyde + Oxygen + H2O <=> 5-Hydroxyindoleacetate + Hydrogen peroxide (R04904, EC 1.2.3.1). Catalysed by aldehyde oxidase: 102539001, 102539248, AOX1.
- 5-Hydroxykynurenamine <=> 4,6-Dihydroxyquinoline. 5-Hydroxykynurenamine + H2O + Oxygen <=> 4,6-Dihydroxyquinoline + Ammonia + Hydrogen peroxide + H2O (R04908, EC 1.4.3.4). Catalysed by monoamine oxidase: MAOA, MAOB.
- 5-Hydroxykynurenamine <=> 5-Hydroxykynurenine. 5-Hydroxykynurenamine + CO2 <=> 5-Hydroxykynurenine (R04909, EC 4.1.1.28). Catalysed by aromatic-L-amino-acid/L-tryptophan decarboxylase: DDC.
- Se-Methyl-L-selenocysteine <=> Methaneselenol. Se-Methyl-L-selenocysteine + H2O <=> Pyruvate + Ammonia + Methaneselenol (R09366, EC 4.4.1.1, 4.4.1.13). Catalysed by kynurenine---oxoglutarate transaminase / cysteine-S-conjugate beta-lyase / glutamine---phenylpyruvate transaminase: KYAT1, KYAT3; cystathionine gamma-lyase: CTH.
- L-Selenocystathionine <=> Selenohomocysteine. L-Selenocystathionine + H2O <=> Selenohomocysteine + Ammonia + Pyruvate (R04941, EC 4.4.1.13). Catalysed by kynurenine---oxoglutarate transaminase / cysteine-S-conjugate beta-lyase / glutamine---phenylpyruvate transaminase: KYAT1, KYAT3.
- Selenohomocysteine <=> L-Selenomethionine. Selenohomocysteine + 5-Methyltetrahydropteroyltri-L-glutamate <=> L-Selenomethionine + Tetrahydropteroyltri-L-glutamate (R09365, EC 2.1.1.13). Catalysed by 5-methyltetrahydrofolate--homocysteine methyltransferase: MTR.
- L-Selenomethionine <=> Methaneselenol. L-Selenomethionine + H2O <=> Methaneselenol + Ammonia + 2-Oxobutanoate (R04770, EC 4.4.1.1). Catalysed by cystathionine gamma-lyase: CTH.
- L-Selenomethionine <=> Selenomethionyl-tRNA(Met). ATP + L-Selenomethionine + tRNA(Met) <=> AMP + Diphosphate + Selenomethionyl-tRNA(Met) (R04773, EC 6.1.1.10). Catalysed by methionyl-tRNA synthetase: MARS1 (102526866), MARS2 (102540288).
- D-Urobilinogen <=> Bilirubin beta-diglucuronide. Bilirubin beta-diglucuronide + 2 H2O + 3 Reduced acceptor <=> D-Urobilinogen + 2 D-Glucuronate + 3 Acceptor (R04979, EC 3.2.1.31). Catalysed by beta-glucuronidase: GUSB.
- GA1 <=> GA2. GA1 + H2O <=> GA2 + D-Galactose (R05112, EC 3.2.1.23). Catalysed by beta-galactosidase: GLB1.
- GA2 <=> Lactosylceramide. GA2 + H2O <=> Lactosylceramide + N-Acetyl-D-galactosamine (R03492, EC 3.2.1.52). Catalysed by hexosaminidase: HEXA, HEXB.
- trans-3-Chloroacrylic acid <=> trans-3-Chloroallyl aldehyde. trans-3-Chloroallyl aldehyde + H2O <=> trans-3-Chloroacrylic acid + 2 H+ (R05237, EC 1.2.1.3). Catalysed by aldehyde dehydrogenase (NAD+): ALDH2, ALDH3A2, ALDH1B1.
- trans-3-Chloroallyl aldehyde <=> trans-3-Chloro-2-propene-1-ol. trans-3-Chloro-2-propene-1-ol + NAD+ <=> trans-3-Chloroallyl aldehyde + NADH + H+ (R05233, EC 1.1.1.1). Catalysed by S-(hydroxymethyl)glutathione dehydrogenase / alcohol dehydrogenase: ADH5.
- cis-3-Chloroacrylic acid <=> cis-3-Chloroallyl aldehyde. cis-3-Chloroallyl aldehyde + H2O <=> cis-3-Chloroacrylic acid + 2 H+ (R05238, EC 1.2.1.3). Catalysed by aldehyde dehydrogenase (NAD+): ALDH2, ALDH3A2, ALDH1B1.
- cis-3-Chloroallyl aldehyde <=> cis-3-Chloro-2-propene-1-ol. cis-3-Chloro-2-propene-1-ol + NAD+ <=> cis-3-Chloroallyl aldehyde + NADH + H+ (R05234, EC 1.1.1.1). Catalysed by S-(hydroxymethyl)glutathione dehydrogenase / alcohol dehydrogenase: ADH5.
- Chloroacetic acid <=> Chloroacetaldehyde. Chloroacetaldehyde + NAD+ + H2O <=> Chloroacetic acid + NADH + H+ (R05286, EC 1.2.1.3). Catalysed by aldehyde dehydrogenase (NAD+): ALDH2, ALDH3A2, ALDH1B1.
- cis-2-Chloro-4-carboxymethylenebut-2-en-1,4-olide <=> 2-Chloromaleylacetate. cis-2-Chloro-4-carboxymethylenebut-2-en-1,4-olide + H2O <=> 2-Chloromaleylacetate (R05511, EC 3.1.1.45). Catalysed by carboxymethylenebutenolidase: CMBL.
- Reduced riboflavin <=> Riboflavin. Reduced riboflavin + NADP+ <=> Riboflavin + NADPH + H+ (R05707, EC 1.5.1.30). Catalysed by biliverdin reductase / flavin reductase: BLVRB.
- 1-Phosphatidyl-1D-myo-inositol 3,5-bisphosphate <=> 1-Phosphatidyl-1D-myo-inositol 3-phosphate. ATP + 1-Phosphatidyl-1D-myo-inositol 3-phosphate <=> ADP + 1-Phosphatidyl-1D-myo-inositol 3,5-bisphosphate (R05802, EC 2.7.1.150). Catalysed by 1-phosphatidylinositol-3-phosphate 5-kinase: PIKFYVE (102533917).
- Sialyl-Tn antigen <=> Tn antigen. CMP-N-acetylneuraminate + Tn antigen <=> CMP + Sialyl-Tn antigen (R05911, EC 2.4.3.3). Catalysed by alpha-N-acetylgalactosaminide alpha-2,6-sialyltransferase (sialyltransferase 7A): ST6GALNAC1.
- GT1aalpha <=> GD1a. CMP-N-acetylneuraminate + GD1a <=> CMP + GT1aalpha (R05945). Catalysed by N-acetylgalactosaminide alpha-2,6-sialyltransferase (sialyltransferase 7F): ST6GALNAC6 (102545557).
- GQ1balpha <=> GT1b. CMP-N-acetylneuraminate + GT1b <=> CMP + GQ1balpha (R05951). Catalysed by N-acetylgalactosaminide alpha-2,6-sialyltransferase (sialyltransferase 7F): ST6GALNAC6.
- GD1a <=> GM1b. CMP-N-acetylneuraminate + GM1b <=> CMP + GD1a (R05959, EC 2.4.3.7). Catalysed by N-acetylgalactosaminide alpha-2,6-sialyltransferase (sialyltransferase 7C): ST6GALNAC3; N-acetylgalactosaminide alpha-2,6-sialyltransferase (sialyltransferase 7D): ST6GALNAC4; N-acetylgalactosaminide alpha-2,6-sialyltransferase (sialyltransferase 7E): ST6GALNAC5 (102533583); N-acetylgalactosaminide alpha-2,6-sialyltransferase (sialyltransferase 7F): ST6GALNAC6.
- Forssman antigen <=> Globoside. UDP-N-acetyl-D-galactosamine + Globoside <=> UDP + Forssman antigen (R05965, EC 2.4.1.88). Catalysed by globoside alpha-N-acetylgalactosaminyltransferase: GBGT1.
- Forssman antigen <=> Globoside. H2O + Forssman antigen <=> N-Acetyl-D-galactosamine + Globoside (R05966, EC 3.2.1.49). Catalysed by alpha-N-acetylgalactosaminidase: NAGA (102541563).
- Globo-H <=> Galactosylgloboside. GDP-L-fucose + Galactosylgloboside <=> GDP + Globo-H (R05968, EC 2.4.1.69). Catalysed by galactoside 2-L-fucosyltransferase 1/2: FUT2, 102531228, FUT1.
- Sialyl-3-paragloboside <=> IV3NeuAc,III3Fuc-nLc4Cer. GDP-L-fucose + Sialyl-3-paragloboside <=> GDP + IV3NeuAc,III3Fuc-nLc4Cer (R06075, EC 2.4.1.65, 2.4.1.-). Catalysed by galactoside 3(4)-fucosyltransferase 3: 102528105; galactoside alpha-1,3-fucosyltransferase 4: FUT4; galactoside alpha-1,3-fucosyltransferase 7: FUT7 (102543785).
- Fuc-Lc4Cer <=> Lc4Cer. GDP-L-fucose + Lc4Cer <=> GDP + Fuc-Lc4Cer (R06155, EC 2.4.1.65). Catalysed by galactoside 3(4)-fucosyltransferase 3: 102528105.
- Type IA glycolipid <=> ALeb glycolipid. GDP-L-fucose + Type IA glycolipid <=> GDP + ALeb glycolipid (R06162, EC 2.4.1.65). Catalysed by galactoside 3(4)-fucosyltransferase 3: 102528105.
- Type IA glycolipid <=> IV2Fuc-Lc4Cer. UDP-N-acetyl-D-galactosamine + IV2Fuc-Lc4Cer <=> UDP + Type IA glycolipid (R06167, EC 2.4.1.40). Catalysed by histo-blood group ABO system transferase: ABO.
- L-Allothreonine <=> Glycine. L-Allothreonine <=> Glycine + Acetaldehyde (R06171, EC 4.1.2.48). Catalysed by threonine aldolase: 102536550.
- Type II A antigen <=> IV2Fuc-nLc4Cer. UDP-N-acetyl-D-galactosamine + IV2Fuc-nLc4Cer <=> UDP + Type II A antigen (R06187, EC 2.4.1.40). Catalysed by histo-blood group ABO system transferase: ABO.
- Gal-TypeIIA glycolipid <=> Type IIIH glycolipid. GDP-L-fucose + Gal-TypeIIA glycolipid <=> GDP + Type IIIH glycolipid (R06031, EC 2.4.1.69). Catalysed by galactoside 2-L-fucosyltransferase 1/2: FUT2, 102531228, FUT1.
- Type IIIH glycolipid <=> Type IIIA glycolipid. UDP-N-acetyl-D-galactosamine + Type IIIH glycolipid <=> UDP + Type IIIA glycolipid (R06197, EC 2.4.1.40). Catalysed by histo-blood group ABO system transferase: ABO.
- 20-HETE <=> Arachidonate. Arachidonate + [Reduced NADPH---hemoprotein reductase] + Oxygen <=> 20-HETE + [Oxidized NADPH---hemoprotein reductase] + H2O (R07041, EC 1.14.14.80). Catalysed by long-chain fatty acid omega-monooxygenase: CYP2U1 (102544438); long-chain fatty acid omega-monooxygenase: CYP4A11.
- 11H-14,15-EETA <=> 15(S)-HPETE. 15(S)-HPETE <=> 11H-14,15-EETA (R07043, EC 1.14.14.1). Catalysed by cytochrome P450 family 2 subfamily C: 102533247, 102534924, 102535318, 102535571, 102541494; cytochrome P450 family 2 subfamily J: 102524867, 102535306, 102535561, 102535809, 102536059, 102536560, 102543101, 102543350.
- 15(S)-HPETE <=> Arachidonate. Arachidonate + Oxygen <=> 15(S)-HPETE (R01593, EC 1.13.11.33). Catalysed by arachidonate 15-lipoxygenase: ALOX15; arachidonate 15-lipoxygenase (second type) / 8-lipoxygenase (S-type): ALOX15B.
- 15(S)-HPETE <=> (15S)-15-Hydroxy-5,8,11-cis-13-trans-eicosatetraenoate. 2 Glutathione + 15(S)-HPETE <=> Glutathione disulfide + (15S)-15-Hydroxy-5,8,11-cis-13-trans-eicosatetraenoate + H2O (R07035, EC 1.11.1.12). Catalysed by phospholipid-hydroperoxide glutathione peroxidase: GPX4.
- 15(S)-HPETE <=> 15H-11,12-EETA (R07042, EC 1.14.14.1). Catalysed by cytochrome P450 family 2 subfamily C: 102533247, 102534924, 102535318, 102535571, 102541494; cytochrome P450 family 2 subfamily J: 102524867, 102535306, 102535561, 102535809, 102536059, 102536560, 102543101, 102543350.
- 15H-11,12-EETA <=> 11,12,15-THETA. 15H-11,12-EETA + H2O <=> 11,12,15-THETA (R07044, EC 1.14.14.1). Catalysed by cytochrome P450 family 2 subfamily J: 102524867, 102535306, 102535561, 102535809, 102536059, 102536560, 102543101, 102543350.
- 11H-14,15-EETA <=> 11,14,15-THETA. 11H-14,15-EETA + H2O <=> 11,14,15-THETA (R07045, EC 1.14.14.1). Catalysed by cytochrome P450 family 2 subfamily J: 102524867, 102535306, 102535561, 102535809, 102536059, 102536560, 102543101, 102543350.
- 19(S)-HETE <=> Arachidonate. Arachidonate + [Reduced NADPH---hemoprotein reductase] + Oxygen <=> 19(S)-HETE + [Oxidized NADPH---hemoprotein reductase] + H2O (R07046, EC 1.14.14.1, 1.14.14.80, 1.14.14.-). Catalysed by cytochrome P450 family 2 subfamily E1: CYP2E1 (102526191); cytochrome P450 family 2 subfamily J: 102524867, 102535306, 102535561, 102535809, 102536059, 102536560, 102543101, 102543350; long-chain fatty acid omega-monooxygenase: CYP2U1; long-chain fatty acid omega-monooxygenase: CYP4A11.
- 9(10)-EpOME <=> Linoleate. Linoleate + Oxygen + NADPH + H+ <=> 9(10)-EpOME + NADP+ + H2O (R07055, EC 1.14.14.1, 1.14.14.-). Catalysed by cytochrome P450 family 1 subfamily A2: CYP1A2; cytochrome P450 family 2 subfamily C: 102533247, 102534924, 102535318, 102535571, 102541494; cytochrome P450 family 2 subfamily E1: CYP2E1; cytochrome P450 family 2 subfamily J: 102524867, 102535306, 102535561, 102535809, 102536059, 102536560, 102543101, 102543350; cytochrome P450 family 3 subfamily A: 102525384, 102527302, 102538990.
- 12(13)-EpOME <=> Linoleate. Linoleate + Oxygen + NADPH + H+ <=> 12(13)-EpOME + NADP+ + H2O (R07056, EC 1.14.14.1, 1.14.14.-). Catalysed by cytochrome P450 family 1 subfamily A2: CYP1A2; cytochrome P450 family 2 subfamily C: 102533247, 102534924, 102535318, 102535571, 102541494; cytochrome P450 family 2 subfamily E1: CYP2E1; cytochrome P450 family 2 subfamily J: 102524867, 102535306, 102535561, 102535809, 102536059, 102536560, 102543101, 102543350; cytochrome P450 family 3 subfamily A: 102525384, 102527302, 102538990.
- 1-(1-Alkenyl)-sn-glycero-3-phosphoethanolamine <=> O-1-Alk-1-enyl-2-acyl-sn-glycero-3-phosphoethanolamine. O-1-Alk-1-enyl-2-acyl-sn-glycero-3-phosphoethanolamine + H2O <=> 1-(1-Alkenyl)-sn-glycero-3-phosphoethanolamine + Carboxylate (R07379, EC 3.1.1.4). Catalysed by secretory phospholipase A2: PLA2G1B, PLA2G2E, PLA2G2A, 102539192, PLA2G3, PLA2G12B, PLA2G5, PLA2G2D, PLA2G2F, PLA2G12A, PLA2G2C; phospholipase B1, membrane-associated: PLB1; cytosolic phospholipase A2: PLA2G4E, PLA2G4F, PLA2G4B, PLA2G4D, PLA2G4A; calcium-independent phospholipase A2: PLA2G6; HRAS-like suppressor 3: PLAAT3, 107035209.
- 1-(1-Alkenyl)-sn-glycero-3-phosphoethanolamine <=> 1-(1-Alkenyl)-sn-glycerol. 1-(1-Alkenyl)-sn-glycero-3-phosphoethanolamine + H2O <=> 1-(1-Alkenyl)-sn-glycerol + Ethanolamine phosphate (R07380, EC 3.1.4.-). Catalysed by ectonucleotide pyrophosphatase/phosphodiesterase family member 6: ENPP6 (102544284).
- 1-(1-Alkenyl)-sn-glycero-3-phosphoethanolamine <=> 1-(1-Alkenyl)-sn-glycero-3-phosphate. 1-(1-Alkenyl)-sn-glycero-3-phosphoethanolamine + H2O <=> 1-(1-Alkenyl)-sn-glycero-3-phosphate + Ethanolamine (R07388, EC 3.1.4.39). Catalysed by ectonucleotide pyrophosphatase/phosphodiesterase family member 2: ENPP2 (102524960); lysophospholipase D: GDPD3 (102537114), GDPD1 (102541447).
- (R)-Lipoate <=> Lipoyl-AMP. ATP + (R)-Lipoate <=> Diphosphate + Lipoyl-AMP (R07770, EC 6.3.1.20). Catalysed by medium-chain acyl-CoA ligase / lipoate-activating enzyme: ACSM1.
- 4-Fluoromuconolactone <=> 2-Maleylacetate. 4-Fluoromuconolactone + H2O <=> 2-Maleylacetate + Hydrofluoric acid (R08121, EC 3.1.1.45). Catalysed by carboxymethylenebutenolidase: CMBL.
- 9-cis-Retinol <=> 9-cis-Retinal. 9-cis-Retinol + NAD+ <=> 9-cis-Retinal + NADH + H+ (R08382, EC 1.1.1.315). Catalysed by 11-cis-retinol dehydrogenase / 3alpha-hydroxysteroid dehydrogenase: RDH5.
- 9-cis-Retinal <=> 9-cis-Retinoic acid. 9-cis-Retinal + Oxygen + H2O <=> 9-cis-Retinoic acid + Hydrogen peroxide (R08384, EC 1.2.3.1). Catalysed by aldehyde oxidase: 102539001, 102539248, AOX1.
- 9-cis-Retinal <=> 9-cis-Retinoic acid. 9-cis-Retinal + NAD+ + H2O <=> 9-cis-Retinoic acid + NADH + H+ (R08385, EC 1.2.1.36). Catalysed by retinal dehydrogenase: ALDH1A1, ALDH1A3, 102539813, ALDH1A2.
- 9-cis-Retinol <=> 9-cis-Retinal. 9-cis-Retinol + NADP+ <=> 9-cis-Retinal + NADPH + H+ (R08383, EC 1.1.1.-). Catalysed by dehydrogenase/reductase SDR family member 4: 102535883; retinol dehydrogenase 11: RDH11; retinol dehydrogenase 12: RDH12.
- 5alpha-Pregnane-3,20-dione <=> Allopregnanolone. 5alpha-Pregnane-3,20-dione + NADPH + H+ <=> Allopregnanolone + NADP+ (R08957, EC 1.1.1.213). Catalysed by aldo-keto reductase family 1 member C3: 102531609, 102541232, 102541486.
